KBase model GCF_000230895.2: genome-scale metabolic model of Mycolicibacterium rhodesiae NBB3

The model has 1272 reactions, 1155 metabolites and 1210 genes. Metabolites by compartment: cytosol 1063, extracellular space 92.
The model file names no subsystems; reactions are grouped by the subsystem or pathway that their identifiers have in BiGG, VMH, KEGG or MetaCyc, so a group may be only a fragment of its pathway.

Subsystems (reactions, genes):
- Reactions with no subsystem: 263, 363
- Exchange and demand reactions: 95, 0
- Glycerophospholipid metabolism: 92, 22
- Transport: 57, 64
- Purine metabolism: 52, 68
- Porphyrin and chlorophyll metabolism: 36, 25
- Fatty acid biosynthesis: 36, 115
- Transport, Inner Membrane: 33, 43
- Pyrimidine metabolism: 29, 31
- Valine, leucine and isoleucine degradation: 24, 102
- Glycine, serine and threonine metabolism: 23, 39
- Arginine and proline metabolism: 23, 38
- Phenylalanine, tyrosine and tryptophan biosynthesis: 19, 19
- Glycolysis / Gluconeogenesis: 18, 57
- Oxidative Phosphorylation: 18, 37
- Fatty acid elongation: 17, 80
- Ubiquinone and other terpenoid-quinone biosynthesis: 17, 15
- Cysteine and methionine metabolism: 16, 22
- Pentose phosphate pathway: 16, 19
- Alanine, aspartate and glutamate metabolism: 15, 30
- Folate biosynthesis: 13, 10
- Inorganic Ion Transport and Metabolism: 13, 29
- Terpenoid backbone biosynthesis: 13, 11
- Glyoxylate and dicarboxylate metabolism: 13, 35
- Nicotinate and nicotinamide metabolism: 12, 13
- Starch and sucrose metabolism: 11, 9
- Citrate cycle (TCA cycle): 11, 10
- Pantothenate and CoA biosynthesis: 11, 13
- Histidine metabolism: 11, 32
- Phenylalanine metabolism: 10, 12
- Amino sugar and nucleotide sugar metabolism: 10, 17
- Riboflavin metabolism: 9, 6
- Valine, leucine and isoleucine biosynthesis: 9, 7
- Pyruvate metabolism: 9, 14
- Lysine biosynthesis: 8, 6
- Cofactor and Prosthetic Group Biosynthesis: 7, 15
- Peptidoglycan biosynthesis: 7, 7
- Fructose and mannose metabolism: 7, 13
- Propanoate metabolism: 7, 9
- Inositol phosphate metabolism: 7, 7
- Fatty Acid Degradation: 7, 101
- Benzoate degradation: 6, 13
- Streptomycin biosynthesis: 6, 7
- beta-Alanine metabolism: 6, 78
- Vitamin B6 metabolism: 6, 8
- Thiamine metabolism: 6, 5
- One carbon pool by folate: 6, 5
- Alternate Carbon Metabolism: 5, 3
- Nitrogen metabolism: 5, 8
- Methane metabolism: 4, 5
- Biotin metabolism: 4, 4
- Carotenoid biosynthesis: 3, 1
- Pentose and glucuronate interconversions: 3, 4
- Taurine and hypotaurine metabolism: 3, 3
- Carbon fixation in photosynthetic organisms: 3, 5
- Sulfur metabolism: 3, 2
- Galactose metabolism: 3, 13
- D-Glutamine and D-glutamate metabolism: 3, 3
- Glutathione metabolism: 3, 9
- Naphthalene degradation: 3, 1
- Glycerolipid metabolism: 3, 37
- Cysteine Metabolism: 2, 6
- Tyrosine metabolism: 2, 1
- Transport, extracellular: 2, 1
- Transport, Vacuolar: 2, 1
- Transport, Outer Membrane Porin: 2, 4
- superpathway of chorismate metabolism: 2, 2
- Lysine degradation: 2, 45
- Citric Acid Cycle: 2, 9
- adenosylcobalamin biosynthesis II (aerobic): 2, 2
- Butanoate metabolism: 2, 57
- D-Alanine metabolism: 2, 1
- aerobic respiration I (cytochrome c): 2, 16
- Synthesis and degradation of ketone bodies: 2, 3
- long-chain fatty acid activation: 2, 55
- Valine, leucine, and isoleucine metabolism: 2, 6
- Biosynthesis of siderophore group nonribosomal peptides: 1, 5
- (aminomethyl)phosphonate degradation: 1, 1
- Methionine Metabolism: 1, 1
- Amino acids and related molecules: 1, 1
- Polycyclic aromatic hydrocarbon degradation: 1, 1
- Purine and Pyrimidine Biosynthesis: 1, 1
- Cyanoamino acid metabolism: 1, 2
- Vitamin B12 metabolism: 1, 1
- Teichoic acid biosynthesis: 1, 1
- superpathway of phospholipid biosynthesis I (bacteria): 1, 1
- Peptidoglycan Metabolism: 1, 4
- Aminobenzoate degradation: 1, 1
- L-idonate degradation: 1, 1
- superoxide radicals degradation: 1, 2
- choline-O-sulfate degradation: 1, 1
- Dioxin degradation: 1, 1
- Oxidoreduction of electron transfer metabolites: 1, 16
- rubber biosynthesis: 1, 1
- Alanine and Aspartate Metabolism: 1, 2
- Lipids: 1, 15
- heterolactic fermentation: 1, 3
- ATP biosynthesis: 1, 6
- catechol degradation to beta-ketoadipate: 1, 1
- acetoin degradation: 1, 3
- ophiobolin F biosynthesis: 1, 1
- enterobacterial common antigen biosynthesis: 1, 1
- L-carnitine degradation I: 1, 1
- Quinone Biosynthesis: 1, 1
- L-methionine salvage from L-homocysteine: 1, 1
- pyruvate fermentation to hexanol (engineered): 1, 15
- pyruvate to cytochrome bo oxidase electron transfer: 1, 1
- L-valine degradation I: 1, 2
- Central Metabolism: 1, 2
- Carbon fixation pathways in prokaryotes: 1, 9
- superpathway of cytosolic glycolysis (plants), pyruvate dehydrogenase and TCA cycle: 1, 1
- Channel-type facilitator: 1, 3
- Styrene degradation: 1, 1
- Carbohydrates and related molecules: 1, 1
- trehalose biosynthesis I: 1, 1
- Inositol Metabolism: 1, 1
- Nucleotide Metabolism: 1, 2
- arsenic detoxification (mammals): 1, 1
- superpathway of histidine, purine, and pyrimidine biosynthesis: 1, 1
- Tryptophan metabolism: 1, 1
- Respiration: 1, 2
- sedoheptulose bisphosphate bypass: 1, 1
- Alternate Carbon: 1, 1
- superpathway of purine nucleotides de novo biosynthesis II: 1, 2
- pentose phosphate pathway (oxidative branch) I: 1, 2
- Fatty acid activation: 1, 55
- poly(ribitol phosphate) wall teichoic acid biosynthesis I (B. subtilis): 1, 0
- Threonine and Lysine Metabolism: 1, 0
- Fatty acid synthesis: 1, 0
- L-lysine biosynthesis I: 1, 0

Biomass reaction GramPositiveBiomass auto biomass: 41.2914 ATP + 0.00793966 NAD + 0.00793966 NADP + 0.00793966 CoA + 0.00793966 FAD + 0.00793966 Pyridoxal phosphate + 0.00793966 S-Adenosyl-L-methionine + 0.261005 L-Glutamate + 0.00793966 Heme + 0.00793966 Mn2+ + 0.409331 Glycine + 0.00793966 Zn2+ + 0.267561 L-Alanine + 0.0424026 GTP + 0.323695 L-Lysine + 0.148326 L-Aspartate + 0.00793966 GSH + 0.00793966 Sulfate + 0.193398 L-Arginine + 0.0261242 CTP + 0.261005 L-Glutamine + 0.216753 L-Serine + 0.00793966 TPP + 0.00793966 Cu2+ + 0.113498 L-Methionine + 0.0282247 UTP + 0.00793966 Ca2+ + 0.0544956 L-Tryptophan + 0.176189 L-Phenylalanine + 41.257 H+ + 0.11104 L-Tyrosine + 0.056954 L-Cysteine + 0.00793966 Tetrahydrofolate + 0.00793966 Cl- + 0.34746 L-Leucine + 0.00926983 dATP + 0.00793966 Putrescine + 0.0819482 L-Histidine + 0.161028 L-Proline + 0.148326 L-Asparagine + 0.00793966 Co2+ + 0.307716 L-Valine + 0.186842 L-Threonine + 0.00793966 Calomide + 0.00793966 10-Formyltetrahydrofolate + 0.00793966 K+ + 0.00793966 Riboflavin + 0.0175992 dGTP + 0.00793966 Mg + 0.00793966 Spermidine + 0.270429 L-Isoleucine + 0.00793966 5-Methyltetrahydrofolate + 0.0175992 dCTP + 0.00926983 TTP + 0.00793966 Siroheme + 0.00180606 Bactoprenyl diphosphate + 0.00793966 Fe2+ + 0.00793966 fe3 + 0.00180606 tcam + 0.00793966 ACP + 0.00793966 2-Demethylmenaquinone 8 + 0.00793966 Menaquinone 8 + 0.00858713 phosphatidylethanolamine dioctadecanoyl + 0.00858713 Phosphatidylglycerol dioctadecanoyl + 0.00793966 Ubiquinone-8 + 0.00180606 Peptidoglycan polymer (n subunits) + 0.00180606 glycerol teichoic acid (n=45), linked, unsubstituted + 0.00180606 glycerol teichoic acid (n=45), linked, D-ala substituted + 0.00180606 glycerol teichoic acid (n=45), linked, glucose substituted + 0.00858713 Diisoheptadecanoylphosphatidylethanolamine + 0.00858713 Dianteisoheptadecanoylphosphatidylethanolamine + 0.00858713 Diisoheptadecanoylphosphatidylglycerol + 0.00858713 Dianteisoheptadecanoylphosphatidylglycerol + 0.00180606 Stearoyllipoteichoic acid (n=24), linked, unsubstituted + 0.00180606 Isoheptadecanoyllipoteichoic acid (n=24), linked, unsubstituted + 0.00180606 Anteisoheptadecanoyllipoteichoic acid (n=24), linked, unsubstituted + 0.00180606 Stearoyllipoteichoic acid (n=24), linked, glucose substituted + 0.00180606 Isoheptadecanoyllipoteichoic acid (n=24), linked, glucose substituted + 0.00180606 Anteisoheptadecanoyllipoteichoic acid (n=24), linked, glucose substituted + 0.00180606 Stearoyllipoteichoic acid (n=24), linked, N-acetyl-D-glucosamine + 0.00180606 Isoheptadecanoyllipoteichoic acid (n=24), linked, N-acetyl-D-glucosamine + 0.00180606 Anteisoheptadecanoyllipoteichoic acid (n=24), linked, N-acetyl-D-glucosamine + 0.00180606 Stearoyllipoteichoic acid (n=24), linked, D-alanine substituted + 0.00180606 Isoheptadecanoyllipoteichoic acid (n=24), linked, D-alanine substituted + 0.00180606 Anteisoheptadecanoyllipoteichoic acid (n=24), linked, D-alanine substituted + 0.00858713 Stearoylcardiolipin (B. subtilis) + 0.00858713 Isoheptadecanoylcardiolipin (B. subtilis) + 0.00858713 Anteisoheptadecanoylcardiolipin (B. subtilis) + Protein biosynthesis + DNA replication + RNA transcription => 45.354 H2O + 41.257 ADP + 41.2491 Phosphate + 0.184884 PPi + 0.00793966 Dimethylbenzimidazole + 0.00793966 Cobinamide + Biomass + 0.00793966 apo-ACP + 0.00722423 Peptidoglycan polymer (n-1 subunits)